One subsystem of L_lactis_310 (DriesClose/Validation-PaRMMoSaHN), a genome-scale metabolic model of an organism or community that the file does not name: 4 reactions and 2 genes.

reaction | equation | compartment | EC | gene rule | PMID
(S)-malate:NAD+ oxidoreductase (decarboxylating) | NAD + L-Malate → CO2 + Pyruvate + NADH | cytosol | 1.1.1.38 | MAHDIM_05675 | -
oxaloacetate carboxy-lyase (pyruvate-forming) | H+ + Oxaloacetate → CO2 + Pyruvate | cytosol | 1.1.1.38 | MAHDIM_03765 | -
Acetaldehyde:NADP+ oxidoreductase | H2O + NADP + Acetaldehyde → 2 H+ + NADPH + Acetate | cytosol | 1.2.1.4 | - | -
6-Oxohexanoate:NADP oxidoreductase | H2O + NADP + 6-Oxohexanoate ⇌ 2 H+ + NADPH + Adipate | cytosol | 1.2.1.4 | - | -

Subsystem: L-carnitine degradation III